Unassigned in Staphylococcus aureus M1533
Subsystem of AGORA2 Staphylococcus aureus M1533, a genome-scale metabolic model of Staphylococcus aureus M1533, version 2.01. It holds 5 reactions and 4 genes.

1. Propanoate:CoA ligase (AMP-forming) irreversible
   ATP + H+ + Propionate => Propinol adenylate + Diphosphate  (cytosol)
   Genes: UEI_RS10125

2. Propinol Adenylate:Coa Ligase (AMP-Forming) Ec:6.2.1.17 Ec:6.2.1.1
   Propinol adenylate + CoA <=> AMP + H+ + Propanoyl-CoA  (cytosol)
   Genes: UEI_RS10125
   MetaNetX MNXR5630

3. ATP:(R)-Glycerate 3-Phosphotransferase Ec:2.7.1.31
   ATP + D-glycerate => 3-Phospho-D-glycerate + ADP + H+  (cytosol)
   Genes: UEI_RS05385 or UEI_RS13640
   MetaNetX MNXR2756

4. Isocitrate:NADP+ Oxidoreductase (Decarboxylating) Ec:1.1.1.42
   Isocitrate + NADP+ <=> oxalatosuccinate(3-) + H+ + NADPH  (cytosol)
   Genes: UEI_RS09935
   KEGG R01899; MetaNetX MNXR105340

5. Oxalosuccinate:NADP+ Oxidoreductase (Decarboxylating) Ec:1.1.1.42
   oxalatosuccinate(3-) + H+ => 2-Oxoglutarate + CO2  (cytosol)
   Genes: UEI_RS09935
   KEGG R00268; MetaNetX MNXR105305